One subsystem of Path2Models BMID000000142762, a genome-scale metabolic model of Neisseria meningitidis serogroup C (strain 8013): 5 reactions and 6 genes.
The model assigns no subsystems; reactions are grouped by the KEGG pathway of their KEGG reaction, so a group may be only a fragment of its pathway. Arrows are two-way because the pipeline did not curate directions.

reaction | equation | compartment | EC | gene rule | PMID
ATP:(R)-glycerate 3-phosphotransferase | H(+) + 3-phospho-D-glycerate + ADP ⇌ D-glycerate + ATP | intracellular | 2.7.1.31 | NMV_1132 | -
acyl-CoA:1-acyl-sn-glycerol-3-phosphate 2-O-acyltransferase | a 1,2-diacylglycerol-3-phosphate + CoA ⇌ 1-acyl-sn-glycerol 3-phosphate + acyl-CoA | intracellular | 2.3.1.51 | NMV_1104 or NMV_2236 | -
acyl-CoA:sn-glycerol-3-phosphate 1-O-acyltransferase | CoA + 1-acyl-sn-glycerol 3-phosphate ⇌ acyl-CoA + sn-glycerol 3-phosphate(2-) | intracellular | 2.3.1.15 | NMV_1333 or NMV_2100 | -
ATP:1,2-diacylglycerol 3-phosphotransferase | H(+) + a 1,2-diacylglycerol-3-phosphate + ADP ⇌ ATP + 1,2-diacyl-sn-glycerol | intracellular | 2.7.1.107 | NMV_0842 | -
1,2-diacyl-sn-glycerol 3-phosphate phosphohydrolase | 1,2-diacyl-sn-glycerol + phosphate ⇌ a 1,2-diacylglycerol-3-phosphate + H2O | intracellular | 3.1.3.4, 3.1.3.81 | NMV_0842 | -

Subsystem: Glycerolipid metabolism